AGORA2 Clostridium botulinum C str Eklund: Vitamin A metabolism
Organism: Clostridium botulinum C str Eklund
4 reactions and 5 genes.

1. Retinol Dehydrogenase (All-Trans), EC 1.1.1.1, 1.1.1.105
   Nicotinamide adenine dinucleotide + All-trans-Retinol ⇌ proton + Nicotinamide adenine dinucleotide - reduced + All-trans-Retinal  (cytosol)
   Genes: WP_003365376.1 or WP_003363667.1

2. Retinol Isomerase (11-Cis), EC 5.2.1.7
   All-trans-Retinol ⇌ 11-cis-retinol  (cytosol)
   Genes: WP_003363702.1

3. Long-Chain-Alcohol O-Fatty-Acyltransferase, EC 2.3.1.75, 2.3.1.76, 2.3.1.135
   Palmitoyl-CoA (n-C16:0CoA) + 11-cis-retinol ⇌ 11-Cis-Retinyl-Palmitate + Coenzyme A  (cytosol)
   Genes: CBC_RS13740 or WP_043989485.1

4. Acyl-CoA:retinol O-acyltransferase
   Acyl coenzyme A + All-trans-Retinol ⇌ Retinyl Ester + Coenzyme A + proton  (cytosol)
   Genes: CBC_RS13740 or WP_043989485.1